A KEGG organism pathway
Organism: Corynebacterium glutamicum K051 (Prokaryotes > Bacteria > Actinomycetota > Corynebacterium) (part 2 of 2)
The steps and any description are KEGG's general ones. This genome's genes are matched to them by orthology.

## Further reactions
  Oxaloacetate <=> Phosphoenolpyruvate. ITP + Oxaloacetate <=> IDP + Phosphoenolpyruvate + CO2 (R00726, EC 4.1.1.32). Catalysed by phosphoenolpyruvate carboxykinase (GTP): Pck.
  L-Tyrosine <=> 3-(4-Hydroxyphenyl)pyruvate. L-Tyrosine + 2-Oxoglutarate <=> 3-(4-Hydroxyphenyl)pyruvate + L-Glutamate (R00734, EC 2.6.1.9). Catalysed by histidinol-phosphate aminotransferase: Pat, HisC.
  Isopentenyl diphosphate + Geranyl diphosphate <=> 2-cis,6-trans-Farnesyl diphosphate. Geranyl diphosphate + Isopentenyl diphosphate <=> 2-cis,6-trans-Farnesyl diphosphate + Diphosphate (R08528, EC 2.5.1.68). Catalysed by short-chain Z-isoprenyl diphosphate synthase: UppS1 (WA5_0951).
  Dimethylallyl diphosphate <=> tRNA containing 6-isopentenyladenosine. Dimethylallyl diphosphate + tRNA adenine <=> Diphosphate + tRNA containing 6-isopentenyladenosine (R01122, EC 2.5.1.75). Catalysed by tRNA dimethylallyltransferase: MiaA (WA5_1869).
  Dimethylallyl diphosphate <=> 1-Hydroxy-2-methyl-2-butenyl 4-diphosphate. Dimethylallyl diphosphate + 2 Oxidized ferredoxin + H2O <=> 1-Hydroxy-2-methyl-2-butenyl 4-diphosphate + 2 Reduced ferredoxin + 2 H+ (R08210, EC 1.17.7.4). Catalysed by 4-hydroxy-3-methylbut-2-en-1-yl diphosphate reductase: IspH.
  Menaquinone <=> Menaquinol. Menaquinone + H+ + NADH <=> Menaquinol + NAD+ (R02964, EC 1.6.5.2). Catalysed by NAD(P)H dehydrogenase (quinone): WA5_1318.
  2,3-Dihydroxybenzoate <=> Enterochelin. 6 ATP + 3 2,3-Dihydroxybenzoate + 3 L-Serine <=> Enterochelin + 6 AMP + 6 Diphosphate (R07644, EC 6.3.2.14). Catalysed by enterobactin synthetase component D / holo-[acyl-carrier protein] synthase: PptA (WA5_1905).
  Phylloquinol <=> Phylloquinone. Phylloquinone + NADH + H+ <=> Phylloquinol + NAD+ (R03816, EC 1.6.5.2). Catalysed by NAD(P)H dehydrogenase (quinone): WA5_1318.
  Diacetyl <=> (S)-Acetoin. Diacetyl + NADH + H+ <=> (S)-Acetoin + NAD+ (R09078, EC 1.1.1.304). Catalysed by meso-butanediol dehydrogenase / (S,S)-butanediol dehydrogenase / diacetyl reductase: ButA (WA5_2582).
  L-Valine <=> 3-Methyl-2-oxobutanoic acid. L-Valine + Pyruvate <=> 3-Methyl-2-oxobutanoic acid + L-Alanine (R01215, EC 2.6.1.66). Catalysed by alanine-synthesizing transaminase: WA5_2747.
  2-Oxoglutarate <=> Succinyl-CoA. 2-Oxoglutarate + CoA + NAD+ <=> Succinyl-CoA + CO2 + NADH + H+ (R08549, EC 1.2.1.105). Catalysed by dihydrolipoyl dehydrogenase: Lpd; multifunctional 2-oxoglutarate metabolism enzyme: Kgd (WA5_1084).
  L-Glutamate <=> 2-Oxoglutarate. 2 L-Glutamate + NADP+ <=> L-Glutamine + 2-Oxoglutarate + NADPH + H+ (R00114, EC 1.4.1.13). Catalysed by glutamate synthase (NADPH) large chain: GltB (WA5_0181); glutamate synthase (NADPH) small chain: GltD (WA5_0182).
  L-Glutamate <=> L-Glutamyl 5-phosphate. ATP + L-Glutamate <=> ADP + L-Glutamyl 5-phosphate (R00239, EC 2.7.2.11). Catalysed by glutamate 5-kinase: ProB (WA5_2274).
  L-Glutamate <=> N-Acetyl-L-glutamate. Acetyl-CoA + L-Glutamate <=> CoA + N-Acetyl-L-glutamate (R00259, EC 2.3.1.1). Catalysed by glutamate N-acetyltransferase / amino-acid N-acetyltransferase: ArgJ (WA5_1341); N-acetylglutamate synthase: WA5_2644.
  N-Acetyl-L-glutamate <=> N-Acetyl-L-glutamate 5-phosphate. ATP + N-Acetyl-L-glutamate <=> ADP + N-Acetyl-L-glutamate 5-phosphate (R02649, EC 2.7.2.8). Catalysed by acetylglutamate kinase: ArgB (WA5_1342).
  Uroporphyrinogen I <=> Coproporphyrinogen I. Uroporphyrinogen I <=> Coproporphyrinogen I + 4 CO2 (R04972, EC 4.1.1.37). Catalysed by uroporphyrinogen decarboxylase: HemE.
  Coproporphyrinogen III <=> Coproporphyrin III. Coproporphyrinogen III + 3 Oxygen <=> Coproporphyrin III + 3 Hydrogen peroxide (R04178, EC 1.3.3.15). Catalysed by protoporphyrinogen/coproporphyrinogen III oxidase: HemY.
  Protoporphyrin <=> Magnesium protoporphyrin. ATP + Protoporphyrin + Magnesium cation + H2O <=> ADP + Orthophosphate + Magnesium protoporphyrin + 2 H+ (R03877, EC 6.6.1.1). Catalysed by magnesium chelatase subunit I: WA5_1012, WA5_1922.
  Heme <=> Heme O. Heme + H2O + trans,trans-Farnesyl diphosphate <=> Heme O + Diphosphate (R07411, EC 2.5.1.141). Catalysed by heme o synthase: CtaB (WA5_1511).
  Heme O <=> Heme A. Heme O + H2O + 2 Acceptor <=> Heme A + 2 Reduced acceptor (R07412, EC 1.17.99.9). Catalysed by heme a synthase: CtaA (WA5_1508).
  Heme <=> Biliverdin. Heme + 6 Reduced ferredoxin + 3 Oxygen + 6 H+ <=> Biliverdin + Fe2+ + CO + 6 Oxidized ferredoxin + 3 H2O (R11579, EC 1.14.15.20). Catalysed by heme oxygenase (biliverdin-producing, ferredoxin): HmuO (WA5_2146).
  3-Phospho-D-glycerate <=> 3-Phospho-D-glyceroyl phosphate. ATP + 3-Phospho-D-glycerate <=> ADP + 3-Phospho-D-glyceroyl phosphate (R01512, EC 2.7.2.3). Catalysed by phosphoglycerate kinase: Pgk (WA5_1525).
  3-Phospho-D-glycerate <=> 3-Phosphonooxypyruvate. 3-Phospho-D-glycerate + NAD+ <=> 3-Phosphonooxypyruvate + NADH + H+ (R01513, EC 1.1.1.95). Catalysed by D-3-phosphoglycerate dehydrogenase / 2-oxoglutarate reductase: SerA (WA5_1235).
  L-Serine <=> Pyruvate. L-Serine <=> Pyruvate + Ammonia (R00220, EC 4.3.1.17, 4.3.1.19). Catalysed by L-serine dehydratase: SdaA (WA5_1583); threonine dehydratase: TdcB (WA5_0939), IlvA (WA5_2046).
  L-Serine <=> O-Phospho-L-serine. O-Phospho-L-serine + H2O <=> L-Serine + Orthophosphate (R00582, EC 3.1.3.3). Catalysed by phosphoserine phosphatase: SerB (WA5_2436).
  O-Phospho-L-serine <=> 3-Phosphonooxypyruvate. O-Phospho-L-serine + 2-Oxoglutarate <=> 3-Phosphonooxypyruvate + L-Glutamate (R04173, EC 2.6.1.52). Catalysed by phosphoserine aminotransferase: SerC (WA5_0794).
  L-Cystathionine <=> L-Homocysteine. L-Cystathionine + H2O <=> L-Homocysteine + Ammonia + Pyruvate (R01286, EC 4.4.1.13). Catalysed by cysteine-S-conjugate beta-lyase: AecD (WA5_2227).
  L-Homocysteine <=> L-Methionine. 5-Methyltetrahydrofolate + L-Homocysteine <=> Tetrahydrofolate + L-Methionine (R00946, EC 2.1.1.13). Catalysed by 5-methyltetrahydrofolate--homocysteine methyltransferase: MetH (WA5_1450).
  2-(2'-Methylthio)ethylmalic acid <=> 3-(2'-Methylthio)ethylmalic acid (R08620, EC 4.2.1.170). Catalysed by 3-isopropylmalate/(R)-2-methylmalate dehydratase large subunit: LeuC.
  2-Oxo-5-methylthiopentanoic acid <=> Homomethionine. 2-Oxo-5-methylthiopentanoic acid + L-Amino acid <=> Homomethionine + 2-Oxo acid (R08622, EC 2.6.1.-). Catalysed by branched-chain amino acid aminotransferase: IlvE.
  L-Homocysteine <=> L-Methionine. 5-Methyltetrahydropteroyltri-L-glutamate + L-Homocysteine <=> Tetrahydropteroyltri-L-glutamate + L-Methionine (R04405, EC 2.1.1.14). Catalysed by 5-methyltetrahydropteroyltriglutamate--homocysteine methyltransferase: MetE (WA5_1094), WA5_2048.
  D-Glycerate <=> 2-Phospho-D-glycerate. D-Glycerate + ATP <=> 2-Phospho-D-glycerate + ADP (R08572, EC 2.7.1.165). Catalysed by glycerate 2-kinase: GlxK (WA5_2000).
  2-Phospho-D-glycerate <=> Phosphoenolpyruvate. 2-Phospho-D-glycerate <=> Phosphoenolpyruvate + H2O (R00658, EC 4.2.1.11). Catalysed by enolase 1/2/3: Eno (WA5_0935).
  2-Phospho-D-glycerate <=> 3-Phospho-D-glycerate (R01518, EC 5.4.2.11). Catalysed by 2,3-bisphosphoglycerate-dependent phosphoglycerate mutase: GpmA (WA5_0390).
  Ammonia <=> L-Glutamine. L-Glutamine + H2O <=> L-Glutamate + Ammonia (R00256, EC 3.5.1.2, 6.3.5.5). Catalysed by glutaminase: GlsK (WA5_2395); carbamoyl-phosphate synthase large subunit: CarB; carbamoyl-phosphate synthase small subunit: CarA; phosphoribosylformylglycinamidine synthase subunit PurQ / glutaminase: PurQ (WA5_2500).
  L-Proline <=> (S)-1-Pyrroline-5-carboxylate. L-Proline + NAD+ <=> (S)-1-Pyrroline-5-carboxylate + NADH + H+ (R01248, EC 1.5.1.2). Catalysed by pyrroline-5-carboxylate reductase: ProC (WA5_0398).
  L-Proline <=> (S)-1-Pyrroline-5-carboxylate. L-Proline + NADP+ <=> (S)-1-Pyrroline-5-carboxylate + NADPH + H+ (R01251, EC 1.5.1.2). Catalysed by pyrroline-5-carboxylate reductase: ProC.
  L-Proline <=> (S)-1-Pyrroline-5-carboxylate. L-Proline + Quinone <=> (S)-1-Pyrroline-5-carboxylate + Hydroquinone (R01253, EC 1.5.5.2). Catalysed by RHH-type transcriptional regulator, proline utilization regulon repressor / proline dehydrogenase / delta 1-pyrroline-5-carboxylate dehydrogenase: PutA (WA5_0098).
  ATP + Glycerol <=> ADP + sn-Glycerol 3-phosphate (R00847, EC 2.7.1.30). Catalysed by glycerol kinase: GlpK (WA5_2790).
  Links sn-Glycerol 3-phosphate and Glycerol. sn-Glycerol 3-phosphate + H2O <=> Glycerol + Orthophosphate (R00841, EC 3.1.3.21). Catalysed by glycerol-1-phosphatase: WA5_1355.
  Links D-Glyceraldehyde and D-Glycerate. D-Glyceraldehyde + NAD+ + H2O <=> D-Glycerate + NADH + H+ (R01752, EC 1.2.1.3). Catalysed by aldehyde dehydrogenase (NAD+): BetB, WA5_2578.
  Phosphatidate <=> CDP-diacylglycerol. CTP + Phosphatidate <=> Diphosphate + CDP-diacylglycerol (R01799, EC 2.7.7.41). Catalysed by phosphatidate cytidylyltransferase: CdsA (WA5_1946).
  Phosphatidate <=> 1-Acyl-sn-glycerol 3-phosphate. Phosphatidate + CoA <=> 1-Acyl-sn-glycerol 3-phosphate + Acyl-CoA (R02241, EC 2.3.1.51). Catalysed by 1-acyl-sn-glycerol-3-phosphate acyltransferase: PlsC (WA5_2104).
  Links Triacylglycerol and 1,2-Diacyl-sn-glycerol. Triacylglycerol + CoA <=> 1,2-Diacyl-sn-glycerol + Acyl-CoA (R02251, EC 2.3.1.20). Catalysed by diacylglycerol O-acyltransferase / trehalose O-mycolyltransferase / mycolyltransferase Ag85: Cmt2 (WA5_2779).
  ADP <=> ATP. ATP + NDP <=> ADP + Nucleoside triphosphate (R00331, EC 2.7.4.6). Catalysed by nucleoside-diphosphate kinase: Ndk (WA5_2287).
  L-Glutamate 5-semialdehyde <=> L-Glutamyl 5-phosphate. L-Glutamate 5-semialdehyde + Orthophosphate + NADP+ <=> L-Glutamyl 5-phosphate + NADPH + H+ (R03313, EC 1.2.1.41). Catalysed by glutamate-5-semialdehyde dehydrogenase: ProA (WA5_2272).
  N-Acetyl-L-glutamate 5-semialdehyde <=> N-Acetyl-L-glutamate 5-phosphate. N-Acetyl-L-glutamate 5-semialdehyde + Orthophosphate + NADP+ <=> N-Acetyl-L-glutamate 5-phosphate + NADPH + H+ (R03443, EC 1.2.1.38). Catalysed by N-acetyl-gamma-glutamyl-phosphate reductase: ArgC (WA5_1340).
  S-Adenosylmethioninamine + Putrescine <=> Spermidine. S-Adenosylmethioninamine + Putrescine <=> 5'-Methylthioadenosine + Spermidine (R01920, EC 2.5.1.16). Catalysed by spermidine synthase: SpeE (WA5_2608).
  sn-Glycerol 3-phosphate <=> Glycerone phosphate. sn-Glycerol 3-phosphate + NAD+ <=> Glycerone phosphate + NADH + H+ (R00842, EC 1.1.1.94). Catalysed by glycerol-3-phosphate dehydrogenase (NAD(P)+): GpsA (WA5_1266).
  sn-Glycerol 3-phosphate <=> Glycerone phosphate. sn-Glycerol 3-phosphate + NADP+ <=> Glycerone phosphate + NADPH + H+ (R00844, EC 1.1.1.94). Catalysed by glycerol-3-phosphate dehydrogenase (NAD(P)+): GpsA.
  sn-Glycerol 3-phosphate <=> Glycerone phosphate. sn-Glycerol 3-phosphate + FAD <=> Glycerone phosphate + FADH2 (R00848, EC 1.1.5.3). Catalysed by glycerol-3-phosphate dehydrogenase: GlpD (WA5_1584).
  D-Ribulose 5-phosphate <=> D-Xylulose 5-phosphate (R01529, EC 5.1.3.1). Catalysed by ribulose-phosphate 3-epimerase: Rpe (WA5_1536).
  2-Polyprenyl-6-methoxy-1,4-benzoquinone <=> 2-Polyprenyl-3-methyl-6-methoxy-1,4-benzoquinone. 2-Polyprenyl-6-methoxy-1,4-benzoquinone + S-Adenosyl-L-methionine <=> 2-Polyprenyl-3-methyl-6-methoxy-1,4-benzoquinone + S-Adenosyl-L-homocysteine (R08774). Catalysed by demethylmenaquinone methyltransferase / 2-methoxy-6-polyprenyl-1,4-benzoquinol methylase: UbiE.
  D-Fructose 6-phosphate <=> D-Fructose 1,6-bisphosphate. ATP + D-Fructose 6-phosphate <=> ADP + D-Fructose 1,6-bisphosphate (R00756, EC 2.7.1.11). Catalysed by ATP-dependent phosphofructokinase / diphosphate-dependent phosphofructokinase: PfkA (WA5_1202).
  D-Fructose 1,6-bisphosphate <=> Glycerone phosphate + D-Glyceraldehyde 3-phosphate (R01068, EC 4.1.2.13). Catalysed by fructose-bisphosphate aldolase, class II: Fda (WA5_2673).
  D-Glyceraldehyde 3-phosphate <=> Glycerone phosphate (R01015, EC 5.3.1.1). Catalysed by triosephosphate isomerase (TIM): Tpi (WA5_1524).
  D-Glyceraldehyde 3-phosphate <=> 3-Phospho-D-glyceroyl phosphate. D-Glyceraldehyde 3-phosphate + Orthophosphate + NAD+ <=> 3-Phospho-D-glyceroyl phosphate + NADH + H+ (R01061, EC 1.2.1.12). Catalysed by glyceraldehyde 3-phosphate dehydrogenase (phosphorylating): GapX (WA5_0900), Gap (WA5_1526).
  D-Glyceraldehyde 3-phosphate + D-Fructose 6-phosphate <=> D-Erythrose 4-phosphate + D-Xylulose 5-phosphate. D-Fructose 6-phosphate + D-Glyceraldehyde 3-phosphate <=> D-Erythrose 4-phosphate + D-Xylulose 5-phosphate (R01067, EC 2.2.1.1). Catalysed by transketolase: Tkt (WA5_1512).
  D-Glyceraldehyde 3-phosphate + Sedoheptulose 7-phosphate <=> D-Xylulose 5-phosphate + D-Ribose 5-phosphate. Sedoheptulose 7-phosphate + D-Glyceraldehyde 3-phosphate <=> D-Ribose 5-phosphate + D-Xylulose 5-phosphate (R01641, EC 2.2.1.1). Catalysed by transketolase: Tkt.
  D-Ribose 5-phosphate <=> 5-Phospho-alpha-D-ribose 1-diphosphate. ATP + D-Ribose 5-phosphate <=> AMP + 5-Phospho-alpha-D-ribose 1-diphosphate (R01049, EC 2.7.6.1). Catalysed by ribose-phosphate pyrophosphokinase: PrsA (WA5_0905).
  D-Ribose 5-phosphate <=> D-Ribulose 5-phosphate (R01056, EC 5.3.1.6). Catalysed by ribose 5-phosphate isomerase B: Rpi (WA5_2337).
  D-Glyceraldehyde 3-phosphate + Sedoheptulose 7-phosphate <=> D-Erythrose 4-phosphate + D-Fructose 6-phosphate. Sedoheptulose 7-phosphate + D-Glyceraldehyde 3-phosphate <=> D-Erythrose 4-phosphate + D-Fructose 6-phosphate (R08575, EC 2.2.1.2). Catalysed by transaldolase: Tal (WA5_1513).
  D-Fructose 6-phosphate <=> D-Fructose 1,6-bisphosphate. D-Fructose 1,6-bisphosphate + H2O <=> D-Fructose 6-phosphate + Orthophosphate (R00762, EC 3.1.3.11). Catalysed by fructose-1,6-bisphosphatase II: Fbp (WA5_0976).
  D-Fructose 6-phosphate <=> D-Fructose 1,6-bisphosphate. Diphosphate + D-Fructose 6-phosphate <=> Orthophosphate + D-Fructose 1,6-bisphosphate (R00764, EC 2.7.1.90). Catalysed by ATP-dependent phosphofructokinase / diphosphate-dependent phosphofructokinase: PfkA.
  2-Oxoadipate <=> Glutaryl-CoA. 2-Oxoadipate + CoA + NAD+ <=> Glutaryl-CoA + CO2 + NADH + H+ (R01933, EC 1.2.1.-). Catalysed by dihydrolipoyl dehydrogenase: Lpd.
  Glutaryl-CoA <=> Crotonoyl-CoA. Glutaryl-CoA + Electron-transferring flavoprotein <=> Crotonoyl-CoA + Reduced electron-transferring flavoprotein + CO2 (R02488, EC 1.3.8.6). Catalysed by glutaryl-CoA dehydrogenase: FadE (WA5_0283).
  Indole <=> L-Tryptophan. L-Serine + Indole <=> L-Tryptophan + H2O (R00674, EC 4.2.1.20). Catalysed by tryptophan synthase alpha chain: TrpA; tryptophan synthase beta chain: TrpB.
  meso-2,6-Diaminoheptanedioate <=> L-2-Amino-6-oxoheptanedioate. meso-2,6-Diaminoheptanedioate + NADP+ + H2O <=> L-2-Amino-6-oxoheptanedioate + Ammonia + NADPH + H+ (R02755, EC 1.4.1.16). Catalysed by diaminopimelate dehydrogenase: Ddh (WA5_2528).
  Propanoyl-CoA <=> (S)-Methylmalonyl-CoA. ATP + Propanoyl-CoA + HCO3- <=> ADP + Orthophosphate + (S)-Methylmalonyl-CoA (R01859, EC 6.4.1.3). Catalysed by acetyl-CoA/propionyl-CoA/long-chain acyl-CoA carboxylase, biotin carboxylase, biotin carboxyl carrier protein: AccBC; propionyl-CoA/long-chain acyl-CoA carboxylase carboxyl transferase subunit: DtsR2 (WA5_0677), DtsR1 (WA5_0678); acyl-CoA carboxylase epsilon subunit: WA5_0676.
  Prephenate <=> 3-(4-Hydroxyphenyl)pyruvate. Prephenate + NAD+ <=> 3-(4-Hydroxyphenyl)pyruvate + CO2 + NADH + H+ (R01728, EC 1.3.1.12). Catalysed by prephenate dehydrogenase: TyrA (WA5_0223).
  Isocitrate <=> Oxalosuccinate. Isocitrate + NADP+ <=> Oxalosuccinate + NADPH + H+ (R01899, EC 1.1.1.42). Catalysed by isocitrate dehydrogenase: Icd (WA5_0634).
  Oxalosuccinate <=> 2-Oxoglutarate. Oxalosuccinate <=> 2-Oxoglutarate + CO2 (R00268, EC 1.1.1.42). Catalysed by isocitrate dehydrogenase: Icd.
  (S)-Malate <=> Oxaloacetate. (S)-Malate + Quinone <=> Oxaloacetate + Hydroquinone (R00361, EC 1.1.5.4). Catalysed by malate dehydrogenase (quinone): Mqo (WA5_1926).
  (S)-Malate <=> Fumarate. (S)-Malate <=> Fumarate + H2O (R01082, EC 4.2.1.2). Catalysed by fumarate hydratase, class II: FumC (WA5_0967).
  D-Glucose 1-phosphate <=> alpha-D-Glucose 6-phosphate (R00959, EC 5.4.2.2). Catalysed by phosphoglucomutase: Pgm (WA5_2453).
  alpha-D-Glucose 6-phosphate <=> beta-D-Glucose 6-phosphate (R02739, EC 5.1.3.15, 5.3.1.9). Catalysed by glucose-6-phosphate 1-epimerase: WA5_2246; glucose-6-phosphate isomerase: Pgi (WA5_0817).
  beta-D-Glucose 6-phosphate <=> D-Glucono-1,5-lactone 6-phosphate. beta-D-Glucose 6-phosphate + NADP+ <=> D-Glucono-1,5-lactone 6-phosphate + NADPH + H+ (R02736, EC 1.1.1.363, 1.1.1.49). Catalysed by glucose-6-phosphate 1-dehydrogenase: Zwf (WA5_1514).
  D-Glucono-1,5-lactone 6-phosphate <=> 6-Phospho-D-gluconate. D-Glucono-1,5-lactone 6-phosphate + H2O <=> 6-Phospho-D-gluconate (R02035, EC 3.1.1.31). Catalysed by 6-phosphogluconolactonase: DevB (WA5_1516).
  6-Phospho-D-gluconate <=> D-Ribulose 5-phosphate. 6-Phospho-D-gluconate + NADP+ <=> D-Ribulose 5-phosphate + CO2 + NADPH + H+ (R01528, EC 1.1.1.44). Catalysed by 6-phosphogluconate dehydrogenase: Gnd (WA5_1396).
  6-Phospho-D-gluconate <=> D-Ribulose 5-phosphate. 6-Phospho-D-gluconate + NAD+ <=> D-Ribulose 5-phosphate + CO2 + NADH + H+ (R10221, EC 1.1.1.343). Catalysed by 6-phosphogluconate dehydrogenase: Gnd.
  beta-D-Glucose 6-phosphate <=> D-Glucono-1,5-lactone 6-phosphate. beta-D-Glucose 6-phosphate + NAD+ <=> D-Glucono-1,5-lactone 6-phosphate + NADH + H+ (R10907, EC 1.1.1.363). Catalysed by glucose-6-phosphate 1-dehydrogenase: Zwf.
  alpha-D-Glucose 6-phosphate <=> beta-D-Fructose 6-phosphate (R02740, EC 5.3.1.9). Catalysed by glucose-6-phosphate isomerase: Pgi.
  alpha-D-Glucose 6-phosphate <=> D-Fructose 6-phosphate (R13199, EC 5.3.1.9). Catalysed by glucose-6-phosphate isomerase: Pgi.
  D-Glucose 1-phosphate <=> D-Glucose 6-phosphate (R08639, EC 5.4.2.2). Catalysed by phosphoglucomutase: Pgm.
  D-Glucose 6-phosphate <=> D-Glucose. ATP + D-Glucose <=> ADP + D-Glucose 6-phosphate (R00299, EC 2.7.1.2). Catalysed by glucokinase: Glk (WA5_2105), WA5_2558.
  D-Gluconic acid <=> 6-Phospho-D-gluconate. ATP + D-Gluconic acid <=> ADP + 6-Phospho-D-gluconate (R01737, EC 2.7.1.12). Catalysed by gluconokinase: GntV (WA5_2399); gluconokinase: GntK (WA5_2905).
  D-Glucose 6-phosphate <=> D-Fructose 6-phosphate (R00771, EC 5.3.1.9). Catalysed by glucose-6-phosphate isomerase: Pgi.
  D-Glucose 6-phosphate <=> 1D-myo-Inositol 3-phosphate (R07324, EC 5.5.1.4). Catalysed by myo-inositol-1-phosphate synthase: WA5_2894.
  1D-myo-Inositol 3-phosphate <=> myo-Inositol. 1D-myo-Inositol 3-phosphate + H2O <=> myo-Inositol + Orthophosphate (R01187, EC 3.1.3.25). Catalysed by myo-inositol-1(or 4)-monophosphatase: SuhB (WA5_1834), ImpA (WA5_2014).
  myo-Inositol <=> 2,4,6/3,5-Pentahydroxycyclohexanone. myo-Inositol + NAD+ <=> 2,4,6/3,5-Pentahydroxycyclohexanone + NADH + H+ (R01183, EC 1.1.1.18). Catalysed by myo-inositol 2-dehydrogenase / D-chiro-inositol 1-dehydrogenase: IolG (WA5_0161), IdhA3 (WA5_2029), IdhA1 (WA5_2957), IdhA2 (WA5_2958).
  Starch <=> D-Glucose 1-phosphate. Starch + Orthophosphate <=> Amylose + D-Glucose 1-phosphate (R02111, EC 2.4.1.1). Catalysed by glycogen phosphorylase: GlgP1 (WA5_1255), GlgP2 (WA5_2006); 4-alpha-glucanotransferase: MalQ (WA5_2217).
  Starch <=> Maltose + Dextrin. Starch <=> Dextrin + Maltose (R02112, EC 3.2.1.1). Catalysed by maltose alpha-D-glucosyltransferase / alpha-amylase: TreS (WA5_2221).
  Maltodextrin <=> Maltose. Maltodextrin + H2O <=> Maltose (R11262, EC 3.2.1.1). Catalysed by maltose alpha-D-glucosyltransferase / alpha-amylase: TreS.
  L-Homoserine <=> O-Succinyl-L-homoserine. Succinyl-CoA + L-Homoserine <=> CoA + O-Succinyl-L-homoserine (R01777, EC 2.3.1.46). Catalysed by homoserine O-acetyltransferase/O-succinyltransferase: MetX (WA5_0624), WA5_0805.
  O-Succinyl-L-homoserine <=> Succinate + L-Cystathionine. O-Succinyl-L-homoserine + L-Cysteine <=> L-Cystathionine + Succinate (R03260, EC 2.5.1.48). Catalysed by cystathionine gamma-synthase: MetB (WA5_2360), WA5_2688.
  Succinate <=> Succinyl-CoA. ATP + Succinate + CoA <=> ADP + Orthophosphate + Succinyl-CoA (R00405, EC 6.2.1.5). Catalysed by succinyl-CoA synthetase alpha subunit: SucD (WA5_2476); succinyl-CoA synthetase beta subunit: SucC (WA5_2477).
  Succinate <=> Fumarate. Quinone + Succinate <=> Hydroquinone + Fumarate (R02164, EC 1.3.5.1). Catalysed by succinate dehydrogenase flavoprotein subunit: SdhA (WA5_0360); succinate dehydrogenase iron-sulfur subunit: SdhB (WA5_0361); succinate dehydrogenase cytochrome b subunit: SdhCD (WA5_0359).
  Succinate <=> Succinyl-CoA. Succinyl-CoA + Acetate <=> Acetyl-CoA + Succinate (R10343, EC 2.8.3.18). Catalysed by succinyl-CoA:acetate CoA-transferase: ActA (WA5_2480).
  L-Threonine <=> 2-Oxobutanoate. L-Threonine <=> 2-Oxobutanoate + Ammonia (R00996, EC 4.3.1.19). Catalysed by threonine dehydratase: TdcB, IlvA.
  Fe-coproporphyrin III <=> Coproporphyrin III. Fe-coproporphyrin III + 2 H+ <=> Coproporphyrin III + Fe2+ (R11329, EC 4.99.1.9). Catalysed by protoporphyrin/coproporphyrin ferrochelatase: HemH.
  Aminofructose 6-phosphate <=> Iminoerythrose 4-phosphate. Aminofructose 6-phosphate + D-Ribose 5-phosphate <=> Iminoerythrose 4-phosphate + Sedoheptulose 7-phosphate (R06590, EC 2.2.1.1). Catalysed by transketolase: Tkt.
  AMP <=> ADP. ATP + AMP <=> 2 ADP (R00127, EC 2.7.4.3). Catalysed by adenylate kinase: Adk (WA5_0533).
  IMP <=> 1-(5'-Phosphoribosyl)-5-formamido-4-imidazolecarboxamide. IMP + H2O <=> 1-(5'-Phosphoribosyl)-5-formamido-4-imidazolecarboxamide (R01127, EC 3.5.4.10). Catalysed by phosphoribosylaminoimidazolecarboxamide formyltransferase / IMP cyclohydrolase: PurH (WA5_0827).
  IMP <=> Xanthosine 5'-phosphate. IMP + NAD+ + H2O <=> Xanthosine 5'-phosphate + NADH + H+ (R01130, EC 1.1.1.205). Catalysed by IMP dehydrogenase: GuaB2 (WA5_0578), GuaB3 (WA5_0579).
  Xanthosine 5'-phosphate <=> Xanthine. Xanthosine 5'-phosphate + Diphosphate <=> Xanthine + 5-Phospho-alpha-D-ribose 1-diphosphate (R02142, EC 2.4.2.8). Catalysed by hypoxanthine phosphoribosyltransferase: Hpt (WA5_2604).
  Xanthosine 5'-phosphate <=> Xanthosine. Xanthosine 5'-phosphate + H2O <=> Xanthosine + Orthophosphate (R02719, EC 3.1.3.5). Catalysed by 5'-nucleotidase: WA5_0021, WA5_0022, WA5_0322; 5'-nucleotidase: NagD (WA5_2175).
  Xanthosine <=> Xanthine. Xanthosine + H2O <=> Xanthine + D-Ribose (R02143, EC 3.2.2.1). Catalysed by purine nucleosidase: IunH1 (WA5_2736).
  L-Asparagine <=> L-Aspartate. L-Asparagine + H2O <=> L-Aspartate + Ammonia (R00485, EC 3.5.1.1). Catalysed by L-asparaginase: AnsA (WA5_2062).
  Sulfate <=> Adenylyl sulfate. ATP + Sulfate <=> Diphosphate + Adenylyl sulfate (R00529, EC 2.7.7.4). Catalysed by sulfate adenylyltransferase subunit 1: CysN (WA5_2715); sulfate adenylyltransferase subunit 2: CysD (WA5_2716).
  L-Asparagine <=> L-Aspartate. ATP + L-Aspartate + L-Glutamine + H2O <=> AMP + Diphosphate + L-Asparagine + L-Glutamate (R00578, EC 6.3.5.4). Catalysed by asparagine synthase (glutamine-hydrolysing): LtsA (WA5_2116).
  (S)-Lactate <=> Pyruvate. (S)-Lactate + NAD+ <=> Pyruvate + NADH + H+ (R00703, EC 1.1.1.27). Catalysed by L-lactate dehydrogenase: Ldh (WA5_2810).
  Ethanol <=> Acetaldehyde. Ethanol + NADP+ <=> Acetaldehyde + NADPH + H+ (R00746, EC 1.1.1.2). Catalysed by alcohol dehydrogenase (NADP+): AdhC (WA5_0324).
  Ethanol <=> Acetaldehyde. Ethanol + NAD+ <=> Acetaldehyde + NADH + H+ (R00754, EC 1.1.1.1). Catalysed by alcohol dehydrogenase: WA5_0219; alcohol dehydrogenase, propanol-preferring: AdhA (WA5_2709).
  5-Phosphoribosylamine <=> 5-Phospho-alpha-D-ribose 1-diphosphate. 5-Phosphoribosylamine + Diphosphate + L-Glutamate <=> L-Glutamine + 5-Phospho-alpha-D-ribose 1-diphosphate + H2O (R01072, EC 2.4.2.14). Catalysed by amidophosphoribosyltransferase: PurF (WA5_2495).
  L-Leucine <=> 4-Methyl-2-oxopentanoate. L-Leucine + 2-Oxoglutarate <=> 4-Methyl-2-oxopentanoate + L-Glutamate (R01090, EC 2.6.1.42). Catalysed by branched-chain amino acid aminotransferase: IlvE.
  beta-D-Glucose <=> beta-D-Glucose 6-phosphate. ATP + beta-D-Glucose <=> ADP + beta-D-Glucose 6-phosphate (R01600, EC 2.7.1.2). Catalysed by glucokinase: Glk, WA5_2558.
  beta-D-Glucose <=> beta-D-Glucose 6-phosphate. Polyphosphate + beta-D-Glucose <=> Polyphosphate + beta-D-Glucose 6-phosphate (R02187, EC 2.7.1.63). Catalysed by polyphosphate glucokinase: PpgK (WA5_1835).
  Apo-[acyl-carrier protein] <=> Acyl-carrier protein. CoA + Apo-[acyl-carrier protein] <=> Adenosine 3',5'-bisphosphate + Acyl-carrier protein (R01625, EC 2.7.8.7). Catalysed by holo-[acyl-carrier protein] synthase: AcpS (WA5_2405); enterobactin synthetase component D / holo-[acyl-carrier protein] synthase: PptA.
  alpha-D-Glucose <=> alpha-D-Glucose 6-phosphate. ATP + alpha-D-Glucose <=> ADP + alpha-D-Glucose 6-phosphate (R01786, EC 2.7.1.2). Catalysed by glucokinase: Glk, WA5_2558.
  alpha-D-Glucose <=> alpha-D-Glucose 6-phosphate. Polyphosphate + alpha-D-Glucose <=> Polyphosphate + alpha-D-Glucose 6-phosphate (R02189, EC 2.7.1.63). Catalysed by polyphosphate glucokinase: PpgK.
  N-Acetylornithine <=> N-Acetyl-L-glutamate 5-semialdehyde. N-Acetylornithine + 2-Oxoglutarate <=> N-Acetyl-L-glutamate 5-semialdehyde + L-Glutamate (R02283, EC 2.6.1.11). Catalysed by acetylornithine/N-succinyldiaminopimelate aminotransferase: ArgD (WA5_1343).
  Prunasin <=> Mandelonitrile. Prunasin + H2O <=> Mandelonitrile + D-Glucose (R02558, EC 3.2.1.21). Catalysed by beta-glucosidase: BglS'.
  (R,R)-Butane-2,3-diol <=> (R)-Acetoin. (R,R)-Butane-2,3-diol + NAD+ <=> (R)-Acetoin + NADH + H+ (R02946, EC 1.1.1.4). Catalysed by meso-butanediol dehydrogenase / (S,S)-butanediol dehydrogenase / diacetyl reductase: ButA.
  Prunasin <=> Amygdalin. Prunasin + D-Glucose <=> Amygdalin + H2O (R02985, EC 3.2.1.21). Catalysed by beta-glucosidase: BglS'.
  (S,S)-Butane-2,3-diol <=> (S)-Acetoin. (S,S)-Butane-2,3-diol + NAD+ <=> (S)-Acetoin + NADH + H+ (R03707, EC 1.1.1.76). Catalysed by meso-butanediol dehydrogenase / (S,S)-butanediol dehydrogenase / diacetyl reductase: ButA.
  5-Phosphoribosylamine <=> 5'-Phosphoribosylglycinamide. ATP + 5-Phosphoribosylamine + Glycine <=> ADP + Orthophosphate + 5'-Phosphoribosylglycinamide (R04144, EC 6.3.4.13). Catalysed by phosphoribosylamine---glycine ligase: PurD (WA5_2511).
  5'-Phosphoribosylglycinamide <=> 5'-Phosphoribosyl-N-formylglycinamide. 10-Formyltetrahydrofolate + 5'-Phosphoribosylglycinamide <=> Tetrahydrofolate + 5'-Phosphoribosyl-N-formylglycinamide (R04325, EC 2.1.2.2). Catalysed by phosphoribosylglycinamide formyltransferase 1: PurN (WA5_0826).
  5'-Phosphoribosyl-N-formylglycinamide <=> 2-(Formamido)-N1-(5'-phosphoribosyl)acetamidine. ATP + 5'-Phosphoribosyl-N-formylglycinamide + L-Glutamine + H2O <=> ADP + Orthophosphate + 2-(Formamido)-N1-(5'-phosphoribosyl)acetamidine + L-Glutamate (R04463, EC 6.3.5.3). Catalysed by phosphoribosylformylglycinamidine synthase subunit PurS: PurS (WA5_2501); phosphoribosylformylglycinamidine synthase subunit PurQ / glutaminase: PurQ; phosphoribosylformylglycinamidine synthase subunit PurL: PurL (WA5_2499).
  2-(Formamido)-N1-(5'-phosphoribosyl)acetamidine <=> Aminoimidazole ribotide. ATP + 2-(Formamido)-N1-(5'-phosphoribosyl)acetamidine <=> ADP + Orthophosphate + Aminoimidazole ribotide (R04208, EC 6.3.3.1). Catalysed by phosphoribosylformylglycinamidine cyclo-ligase: PurM (WA5_2494).
  Aminoimidazole ribotide <=> 5-Carboxyamino-1-(5-phospho-D-ribosyl)imidazole. ATP + Aminoimidazole ribotide + HCO3- <=> ADP + Orthophosphate + 5-Carboxyamino-1-(5-phospho-D-ribosyl)imidazole (R07404, EC 6.3.4.18). Catalysed by 5-(carboxyamino)imidazole ribonucleotide synthase: PurK (WA5_0681).
  5-Carboxyamino-1-(5-phospho-D-ribosyl)imidazole <=> 1-(5-Phospho-D-ribosyl)-5-amino-4-imidazolecarboxylate (R07405, EC 5.4.99.18). Catalysed by 5-(carboxyamino)imidazole ribonucleotide mutase: PurE (WA5_0684).
  1-(5-Phospho-D-ribosyl)-5-amino-4-imidazolecarboxylate <=> 1-(5'-Phosphoribosyl)-5-amino-4-(N-succinocarboxamide)-imidazole. ATP + 1-(5-Phospho-D-ribosyl)-5-amino-4-imidazolecarboxylate + L-Aspartate <=> ADP + Orthophosphate + 1-(5'-Phosphoribosyl)-5-amino-4-(N-succinocarboxamide)-imidazole (R04591, EC 6.3.2.6). Catalysed by phosphoribosylaminoimidazole-succinocarboxamide synthase: HemH (WA5_2508).
  1-(5'-Phosphoribosyl)-5-amino-4-(N-succinocarboxamide)-imidazole <=> 1-(5'-Phosphoribosyl)-5-amino-4-imidazolecarboxamide. 1-(5'-Phosphoribosyl)-5-amino-4-(N-succinocarboxamide)-imidazole <=> Fumarate + 1-(5'-Phosphoribosyl)-5-amino-4-imidazolecarboxamide (R04559, EC 4.3.2.2). Catalysed by adenylosuccinate lyase: PurB (WA5_2509).
  1-(5'-Phosphoribosyl)-5-amino-4-imidazolecarboxamide <=> 1-(5'-Phosphoribosyl)-5-formamido-4-imidazolecarboxamide. 10-Formyltetrahydrofolate + 1-(5'-Phosphoribosyl)-5-amino-4-imidazolecarboxamide <=> Tetrahydrofolate + 1-(5'-Phosphoribosyl)-5-formamido-4-imidazolecarboxamide (R04560, EC 2.1.2.3). Catalysed by phosphoribosylaminoimidazolecarboxamide formyltransferase / IMP cyclohydrolase: PurH.
  5'-Phosphoribosylglycinamide <=> 5'-Phosphoribosyl-N-formylglycinamide. Formate + ATP + 5'-Phosphoribosylglycinamide <=> ADP + Orthophosphate + 5'-Phosphoribosyl-N-formylglycinamide (R06974, EC 6.3.1.21). Catalysed by phosphoribosylglycinamide formyltransferase 2: PurT (WA5_2663).
  2-Octaprenyl-6-methoxy-1,4-benzoquinone <=> 2-Octaprenyl-3-methyl-6-methoxy-1,4-benzoquinone. 2-Octaprenyl-6-methoxy-1,4-benzoquinone + S-Adenosyl-L-methionine <=> 2-Octaprenyl-3-methyl-6-methoxy-1,4-benzoquinone + S-Adenosyl-L-homocysteine (R04990). Catalysed by demethylmenaquinone methyltransferase / 2-methoxy-6-polyprenyl-1,4-benzoquinol methylase: UbiE.
  meso-2,3-Butanediol <=> (R)-Acetoin. meso-2,3-Butanediol + NAD+ <=> (R)-Acetoin + NADH + H+ (R10505, EC 1.1.1.-). Catalysed by meso-butanediol dehydrogenase / (S,S)-butanediol dehydrogenase / diacetyl reductase: ButA.
  Very-long-chain acyl-CoA <=> Very-long-chain alpha-carboxyacyl-CoA. ATP + Very-long-chain acyl-CoA + HCO3- <=> ADP + Orthophosphate + Very-long-chain alpha-carboxyacyl-CoA (R13256, EC 6.4.1.-). Catalysed by acetyl-CoA/propionyl-CoA/long-chain acyl-CoA carboxylase, biotin carboxylase, biotin carboxyl carrier protein: AccBC; long-chain acyl-CoA carboxylase carboxyl transferase subunit: PccB (WA5_2772); propionyl-CoA/long-chain acyl-CoA carboxylase carboxyl transferase subunit: DtsR2, DtsR1; acyl-CoA carboxylase epsilon subunit: WA5_0676.
  Meromycolic acid <=> Meromycoloyl-[acp Pks13]. ATP + Meromycolic acid + Acyl-carrier protein <=> AMP + Diphosphate + Meromycoloyl-[acp Pks13] (R13274, EC 6.2.1.-). Catalysed by fatty acyl-AMP ligase FadD32: FadD2 (WA5_2774).
  Trehalose mycolic-beta-ketoester <=> Trehalose monomycolate. Trehalose monomycolate + NADP+ <=> Trehalose mycolic-beta-ketoester + NADPH + H+ (R13276). Catalysed by mycolic acid reductase: CmrA (WA5_2385).
  Trehalose monomycolate <=> Trehalose dimycolate + alpha,alpha-Trehalose. 2 Trehalose monomycolate <=> alpha,alpha-Trehalose + Trehalose dimycolate (R13277, EC 2.3.1.122). Catalysed by diacylglycerol O-acyltransferase / trehalose O-mycolyltransferase / mycolyltransferase Ag85: Cmt2.
  Links Sinigrin and Sinigrin-6-phosphate. Sinigrin + Protein N(pi)-phospho-L-histidine <=> Sinigrin-6-phosphate + Protein histidine (R13791, EC 2.7.1.-). Catalysed by beta-glucoside PTS system EIICBA component: PtsG (WA5_1305).
  UDP-glucose <=> D-Glucose 1-phosphate. UTP + D-Glucose 1-phosphate <=> Diphosphate + UDP-glucose (R00289, EC 2.7.7.9). Catalysed by UTP--glucose-1-phosphate uridylyltransferase: GalU2 (WA5_0356), GalU1 (WA5_0846).
  Sucrose <=> D-Fructose. Sucrose + H2O <=> D-Fructose + D-Glucose (R00801, EC 3.2.1.26). Catalysed by beta-fructofuranosidase: WA5_1071, ScrB (WA5_2554).
  UDP-glucose <=> alpha,alpha'-Trehalose 6-phosphate. UDP-glucose + alpha-D-Glucose 6-phosphate <=> UDP + alpha,alpha'-Trehalose 6-phosphate (R02737, EC 2.4.1.15). Catalysed by trehalose 6-phosphate synthase: OtsA (WA5_2535).
  alpha,alpha'-Trehalose 6-phosphate <=> alpha,alpha-Trehalose. alpha,alpha'-Trehalose 6-phosphate + H2O <=> alpha,alpha-Trehalose + Orthophosphate (R02778, EC 3.1.3.12). Catalysed by trehalose 6-phosphate phosphatase: OtsB (WA5_2537).
  Prephytoene diphosphate <=> all-trans-Phytoene + Diphosphate (R07270, EC 2.5.1.32). Catalysed by 15-cis-phytoene synthase: CrtB.
  Enzyme N6-(dihydrolipoyl)lysine + NAD+ <=> Enzyme N6-(lipoyl)lysine + NADH + H+ (R07618, EC 1.8.1.4). Catalysed by dihydrolipoyl dehydrogenase: Lpd.

## Other genes on the map
  Pks (WA5_2773): putative polyketide synthase [K12437]

This pathway is Biosynthesis of secondary metabolites - Corynebacterium glutamicum K051.
KEGG pathway cgu01110

## Modules complete in this genome
  Valine/isoleucine biosynthesis, pyruvate => valine / 2-oxobutanoate => isoleucine (M00019)
  Cysteine biosynthesis, serine => cysteine (M00021)
  Shikimate pathway, phosphoenolpyruvate + erythrose-4P => chorismate (M00022)
  Tryptophan biosynthesis, chorismate => tryptophan (M00023)
  C10-C20 isoprenoid biosynthesis, bacteria (M00364)
  C10-C20 isoprenoid biosynthesis, archaea (M00365)
  Histidine biosynthesis, PRPP => histidine (M00026)
  Glyoxylate cycle (M00012)
  Pantothenate biosynthesis, valine/L-aspartate => pantothenate (M00119)
  Threonine biosynthesis, aspartate => homoserine => threonine (M00018)
  C5 isoprenoid biosynthesis, non-mevalonate pathway (M00096)
  Leucine biosynthesis, 2-oxoisovalerate => 2-oxoisocaproate (M00432)
  dTDP-L-Rha biosynthesis, Glc-1P => dTDP-L-Rha (M00793)
